One subsystem of ArabidopsisCoreModel (ankueken/network_reduction_by_balanced_complexes), a genome-scale metabolic model of Arabidopsis thaliana: 89 reactions.

- O2, oxygen => in the cytosol. Export O2, encoded by unknown gene.
- Alanine => in the cytosol. Export Ala, encoded by unknown gene.
- Alanine => in the chloroplast. Export Ala, encoded by unknown gene.
- Alanine => in the mitochondria. Export Ala, encoded by unknown gene.
- Alanine => in the peroxisome. Export Ala, encoded by unknown gene.
- Arginine => in the cytosol. Export Arg, encoded by unknown gene.
- Arginine => in the chloroplast. Export Arg, encoded by unknown gene.
- Arginine => in the mitochondria. Export Arg, encoded by unknown gene.
- Arginine => in the peroxisome. Export Arg, encoded by unknown gene.
- Asparagine => in the cytosol. Export Asn, encoded by unknown gene.
- Asparagine => in the chloroplast. Export Asn, encoded by unknown gene.
- Asparagine => in the mitochondria. Export Asn, encoded by unknown gene.
- Asparagine => in the peroxisome. Export Asn, encoded by unknown gene.
- Aspartate => in the cytosol. Export Asp, encoded by unknown gene.
- Aspartate => in the chloroplast. Export Asp, encoded by unknown gene.
- Aspartate => in the mitochondria. Export Asp, encoded by unknown gene.
- Aspartate => in the peroxisome. Export Asp, encoded by unknown gene.
- Cysteine => in the cytosol. Export Cys, encoded by unknown gene.
- Cysteine => in the chloroplast. Export Cys, encoded by unknown gene.
- Cysteine => in the mitochondria. Export Cys, encoded by unknown gene.
- Cysteine => in the peroxisome. Export Cys, encoded by unknown gene.
- Glutamine => in the cytosol. Export Gln, encoded by unknown gene.
- Glutamine => in the chloroplast. Export Gln, encoded by unknown gene.
- Glutamine => in the mitochondria. Export Gln, encoded by unknown gene.
- Glutamine => in the peroxisome. Export Gln, encoded by unknown gene.
- Glutamate => in the cytosol. Export Glu, encoded by unknown gene.
- Glutamate => in the chloroplast. Export Glu, encoded by unknown gene.
- Glutamate => in the mitochondria. Export Glu, encoded by unknown gene.
- Glutamate => in the peroxisome. Export Glu, encoded by unknown gene.
- Glycine => in the cytosol. Export Gly, encoded by unknown gene.
- Glycine => in the chloroplast. Export Gly, encoded by unknown gene.
- Glycine => in the mitochondria. Export Gly, encoded by unknown gene.
- Glycine => in the peroxisome. Export Gly, encoded by unknown gene.
- Histidine => in the cytosol. Export His, encoded by unknown gene.
- Histidine => in the chloroplast. Export His, encoded by unknown gene.
- Histidine => in the mitochondria. Export His, encoded by unknown gene.
- Histidine => in the peroxisome. Export His, encoded by unknown gene.
- Isoleucine => in the cytosol. Export Ile, encoded by unknown gene.
- Isoleucine => in the chloroplast. Export Ile, encoded by unknown gene.
- Isoleucine => in the mitochondria. Export Ile, encoded by unknown gene.
- Isoleucine => in the peroxisome. Export Ile, encoded by unknown gene.
- Leucine => in the cytosol. Export Leu, encoded by unknown gene.
- Leucine => in the chloroplast. Export Leu, encoded by unknown gene.
- Leucine => in the mitochondria. Export Leu, encoded by unknown gene.
- Leucine => in the peroxisome. Export Leu, encoded by unknown gene.
- Lysine => in the cytosol. Export lys, encoded by unknown gene.
- Lysine => in the chloroplast. Export lys, encoded by unknown gene.
- Lysine => in the mitochondria. Export lys, encoded by unknown gene.
- Lysine => in the peroxisome. Export lys, encoded by unknown gene.
- Methionine => in the cytosol. Export Met, encoded by unknown gene.
- Methionine => in the chloroplast. Export Met, encoded by unknown gene.
- Methionine => in the mitochondria. Export Met, encoded by unknown gene.
- Methionine => in the peroxisome. Export Met, encoded by unknown gene.
- Phenylalanine => in the cytosol. Export Phe, encoded by unknown gene.
- Phenylalanine => in the chloroplast. Export Phe, encoded by unknown gene.
- Phenylalanine => in the mitochondria. Export Phe, encoded by unknown gene.
- Phenylalanine => in the peroxisome. Export Phe, encoded by unknown gene.
- Proline => in the cytosol. Export Pro, encoded by unknown gene.
- Proline => in the chloroplast. Export Pro, encoded by unknown gene.
- Proline => in the mitochondria. Export Pro, encoded by unknown gene.
- Proline => in the peroxisome. Export Pro, encoded by unknown gene.
- Serine => in the cytosol. Export Ser, encoded by unknown gene.
- Serine => in the chloroplast. Export Ser, encoded by unknown gene.
- Serine => in the mitochondria. Export Ser, encoded by unknown gene.
- Serine => in the peroxisome. Export Ser, encoded by unknown gene.
- Threonine => in the cytosol. Export Thr, encoded by unknown gene.
- Threonine => in the chloroplast. Export Thr, encoded by unknown gene.
- Threonine => in the mitochondria. Export Thr, encoded by unknown gene.
- Threonine => in the peroxisome. Export Thr, encoded by unknown gene.
- Tryptophan => in the cytosol. Export Trp, encoded by unknown gene.
- Tryptophan => in the chloroplast. Export Trp, encoded by unknown gene.
- Tryptophan => in the mitochondria. Export Trp, encoded by unknown gene.
- Tryptophan => in the peroxisome. Export Trp, encoded by unknown gene.
- Tyrosine => in the cytosol. Export Tyr, encoded by unknown gene.
- Tyrosine => in the chloroplast. Export Tyr, encoded by unknown gene.
- Tyrosine => in the mitochondria. Export Tyr, encoded by unknown gene.
- Tyrosine => in the peroxisome. Export Tyr, encoded by unknown gene.
- Valine => in the cytosol. Export Val, encoded by unknown gene.
- Valine => in the chloroplast. Export Val, encoded by unknown gene.
- Valine => in the mitochondria. Export Val, encoded by unknown gene.
- Valine => in the peroxisome. Export Val, encoded by unknown gene.
- Starch, X+3 glucose units => in the chloroplast. Export starch, encoded by unknown gene.
- Glucose => in the cytosol. Export glucose, encoded by unknown gene.
- Fructose => in the cytosol. Export fructose, encoded by unknown gene.
- Sucrose => in the cytosol. Export sucrose, encoded by unknown gene.
- Cellulose, 3 repeat units => in the cytosol. Export cell wall precursor, encoded by unknown gene.
- Maltose => in the cytosol. Export maltose, encoded by unknown gene.
- Malonyl-acyl-carrier-protein => H+, proton + Acyl-carrier protein in the chloroplast. Export fatty acid precursor, encoded by unknown gene.
- Trehalose => in the cytosol. Export signaling precursor, encoded by unknown gene.

Subsystem: export